De Novo Triacylglycerol Biosynthesis TG(14:0/22:6(4Z,7Z,10Z,13Z,16Z,19Z)/15:0) (PW133894)

Organism: Mus musculus
Category: Metabolic
Propagated by homology from PW017772

Description
A triglyceride (TG, triacylglycerol, TAG, or triacylglyceride) is an ester derived from glycerol and three fatty acids. Triglycerides are the main constituents of body fat in humans and other animals, as well as vegetable fat. They are also present in the blood to enable the bidirectional transference of adipose fat and blood glucose from the liver, and are a major component of human skin oils. (Wikipedia) De novo biosynthesis of triglycerides is also known as the phosphatidic acid pathway, and it is mainly associated with the liver and adipose tissue. All membrane-localized enzymes are coloured dark green in the image. First, dihydroxyacetone phosphate (or glycerone phosphate) from glycolysis is used by the cytosolic enzyme glycerol-3-phosphate dehydrogenase [NAD(+)] to synthesize sn-glycerol 3-phosphate. Second, the mitochondrial outer membrane enzyme glycerol-3-phosphate acyltransferase esterifies an acyl-group to the sn-1 position of sn-glycerol 3-phosphate to form 1-acyl-sn-glycerol 3-phosphate (lysophosphatidic acid or LPA). The next three steps are localized to the endoplasmic reticulum membrane. The enzyme 1-acyl-sn-glycerol-3-phosphate acyltransferase converts LPA into phosphatidic acid (1,2-diacyl-sn-glycerol 3-phosphate) by esterifying an acyl-group to the sn-2 position of the glycerol backbone. Next, magnesium-dependent phosphatidate phosphatase catalyzes the conversion of phosphatidic acid into diacylglycerol. Last, the enzyme diacylglycerol O-acyltransferase synthesizes triacylglycerol from diacylglycerol and a fatty acyl-CoA.

Reactions among these elements
1. Dihydroxyacetone phosphate + NADH => Glycerol 3-phosphate + NAD; catalyst: Glycerol-3-phosphate dehydrogenase [NAD(+)], cytoplasmic (Gpd1)
2. Tetradecanoyl-CoA  + Glycerol 3-phosphate => Coenzyme A + LysoPA(14:0/0:0); catalyst: Glycerol-3-phosphate acyltransferase (Gpam), glycerol-3-phosphate acyltransferase
3. LysoPA(14:0/0:0) + Docosahexaenoyl-CoA => Coenzyme A + PA(14:0/22:6(4Z,7Z,10Z,13Z,16Z,19Z)); catalyst: 1-Acyl-sn-glycerol-3-phosphate acyltransferase (Agpat2)
4. PA(14:0/22:6(4Z,7Z,10Z,13Z,16Z,19Z)) + Water => DG(14:0/22:6(4Z,7Z,10Z,13Z,16Z,19Z)/0:0) + Phosphate; catalyst: Phosphatidate phosphatase (Lpin1)
5. DG(14:0/22:6(4Z,7Z,10Z,13Z,16Z,19Z)/0:0) + Pentadecanoyl-CoA => TG(14:0/22:6(4Z,7Z,10Z,13Z,16Z,19Z)/15:0) + Coenzyme A; catalyst: Diacylglycerol O-acyltransferase

Proteins
Glycerol-3-phosphate dehydrogenase [NAD(+)], cytoplasmic (Gpd1, P13707)

Metabolites
Coenzyme A; DG(14:0/22:6(4Z,7Z,10Z,13Z,16Z,19Z)/0:0); Dihydroxyacetone phosphate; Docosahexaenoyl-CoA; Glycerol 3-phosphate; Hydrogen Ion; LysoPA(14:0/0:0); NAD; NADH; PA(14:0/22:6(4Z,7Z,10Z,13Z,16Z,19Z)); Pentadecanoyl-CoA; Phosphate; Tetradecanoyl-CoA ; TG(14:0/22:6(4Z,7Z,10Z,13Z,16Z,19Z)/15:0); Water